# Cardiolipin Biosynthesis CL(18:4(6Z,9Z,12Z,15Z)/14:0/16:0/18:0) (SMP0218868)

Organism: Homo sapiens
Category: Metabolite Pathway / Metabolic

## Description
Cardiolipin (CL) is an important component of the inner mitochondrial membrane where it constitutes about 20% of the total lipid composition. It is essential for the optimal function of numerous enzymes that are involved in mitochondrial energy metabolism (Wikipedia). Cardiolipin biosynthesis occurs mainly in the mitochondria, but there also exists an alternative synthesis route for CDP-diacylglycerol that takes place in the endoplasmic reticulum. This second route may supplement this pathway. All membrane-localized enzymes are coloured dark green in the image. First, dihydroxyacetone phosphate (or glycerone phosphate) from glycolysis is used by the cytosolic enzyme glycerol-3-phosphate dehydrogenase [NAD(+)] to synthesize sn-glycerol 3-phosphate. Second, the mitochondrial outer membrane enzyme glycerol-3-phosphate acyltransferase esterifies an acyl-group to the sn-1 position of sn-glycerol 3-phosphate to form 1-acyl-sn-glycerol 3-phosphate (lysophosphatidic acid or LPA). Third, the enzyme 1-acyl-sn-glycerol-3-phosphate acyltransferase converts LPA into phosphatidic acid (PA or 1,2-diacyl-sn-glycerol 3-phosphate) by esterifying an acyl-group to the sn-2 position of the glycerol backbone. PA is then transferred to the inner mitochondrial membrane to continue cardiolipin synthesis. Fourth, magnesium-dependent phosphatidate cytidylyltransferase catalyzes the conversion of PA into CDP-diacylglycerol. Fifth, CDP-diacylglycerol--glycerol-3-phosphate 3-phosphatidyltransferase synthesizes phosphatidylglycerophosphate (PGP). Sixth, phosphatidylglycerophosphatase and protein-tyrosine phosphatase dephosphorylates PGP to form phosphatidylglycerol (PG). Last, cardiolipin synthase catalyzes the synthesis of cardiolipin by transferring a phosphatidyl group from a second CDP-diacylglycerol to PG. It requires a divalent metal cation cofactor.

## References
PMID 16678169, PMID 21173190, PMID 22409430, PMID 18238778, PMID 16460752, PMID 24549054, PMID 7772607, PMID 14702039, PMID 17974005